One subsystem of KBase model GCF_000009545.1, a genome-scale metabolic model of Streptococcus uberis 0140J: 4 reactions and 5 genes.
The model file names no subsystems; reactions are grouped by the subsystem or pathway that their identifiers have in BiGG, VMH, KEGG or MetaCyc, so a group may be only a fragment of its pathway.

1. propanoyl-CoA:formate C-propanoyltransferase, EC 2.3.1.-, 2.3.1.54
   CoA + 2-Oxobutyrate <-> Formate + Propionyl-CoA  (cytosol)
   Genes: SUB_RS00930 and SUB_RS07845

2. propanoyl-CoA:phosphate propanoyltransferase, EC 2.3.1.-, 2.3.1.222, 2.3.1.8
   Phosphate + Propionyl-CoA <-> CoA + Propionyl phosphate  (cytosol)
   Genes: SUB_RS04320

3. ATP:propanoate phosphotransferase, EC 2.7.2.1, 2.7.2.15
   ATP + Propionate <-> ADP + Propionyl phosphate  (cytosol)
   Genes: SUB_RS00770

4. Acetoacetyl-CoA:acetate CoA-transferase, EC 2.8.3.-, 2.8.3.8
   Acetate + Acetoacetyl-CoA <-> Acetyl-CoA + Acetoacetate  (cytosol)
   Genes: SUB_RS08950

Subsystem: Propanoate metabolism